UMP biosynthesis II in an organism or community that the file does not name
Subsystem of GCA_000010425.1 (dienerlab/2026_strain_course), a genome-scale metabolic model of an organism or community that the file does not name. It holds 11 reactions and 8 genes.

reaction | equation | compartment | EC | gene rule | PMID
rxn00414_c0: hydrogen-carbonate:L-glutamine amido-ligase (ADP-forming, carbamate-phosphorylating) | H2O + 2 ATP + L-Glutamine + H2CO3 -> Phosphate + 2 H+ + 2 ADP + L-Glutamate + Carbamoylphosphate | cytosol | 6.3.5.5 | AP009256_1_555 and AP009256_1_556 | -
rxn01018_c0: Carbamoyl-phosphate:L-aspartate carbamoyltransferase | Carbamoylphosphate + L-Aspartate <-> Phosphate + H+ + N-Carbamoyl-L-aspartate | cytosol | 2.1.3.2 | AP009256_1_785 | -
rxn01465_c0: (S)-Dihydroorotate amidohydrolase | H2O + S-Dihydroorotate <-> H+ + N-Carbamoyl-L-aspartate | cytosol | 3.5.2.3 | AP009256_1_787 | -
rxn07456_c0: rxn07456 | 2 ATP + NH3 + H2CO3 -> Phosphate + 2 H+ + 2 ADP + Carbamoylphosphate | cytosol | 6.3.5.5 | AP009256_1_555 and AP009256_1_556 | -
rxn08335_c0: (S)-dihydroorotate:quinone oxidoreductase | S-Dihydroorotate + Ubiquinone-8 -> Orotate + Ubiquinol-8 | cytosol | 1.3.98.1 | - | -
rxn01362_c0: Orotidine-5'-phosphate:diphosphate phospho-alpha-D-ribosyl-transferase | PRPP + Orotate -> PPi + H+ + Orotidylic acid | cytosol | 2.4.2.10 | AP009256_1_791 | -
rxn00710_c0: orotidine-5'-phosphate carboxy-lyase (UMP-forming) | H+ + Orotidylic acid -> CO2 + UMP | cytosol | 4.1.1.23 | AP009256_1_557 or AP009256_1_788 | -
rxn08336_c0: dihydroorotic acid (menaquinone-8) | S-Dihydroorotate + Menaquinone 8 -> Orotate + Menaquinol 8 | cytosol | 1.3.98.1 | AP009256_1_790 | -
rxn11759_c0: 5-fluorouridine monophosphate:diphosphate phospho-alpha-D-ribosyl-transferase | PRPP + 5-FU -> PPi + 5-Fluorouridine monophosphate | cytosol | 2.4.2.10 | AP009256_1_791 | -
rxn13251_c0: Fumarate dependent DHORD | Fumarate + S-Dihydroorotate -> Succinate + Orotate | cytosol | 1.3.98.1 | AP009256_1_790 | -
rxn27812_c0: Dihydroorotate dehydrogenase | O2 + S-Dihydroorotate -> H2O2 + Orotate | cytosol | 1.3.98.1 | AP009256_1_790 | -